Pathway: Metabolic pathways - Sphingomonas paucimobilis (part 8 of 8)
KEGG pathway spau01100
Organism: Sphingomonas paucimobilis (Prokaryotes > Bacteria > Alphaproteobacteria > Sphingomonas)
Derived from the reference map by orthology, which does not show that the pathway is active here.

Further reactions:
Lactosylceramide <=> Glucosylceramide. Lactosylceramide + H2O <=> Glucosylceramide + D-Galactose (R03355, EC 3.2.1.23). Catalysed by beta-galactosidase: DRN02_006025, DRN02_013480, DRN02_016985.
Lactosylceramide sulfate <=> Gangliotriaosylceramide-II3 sulfate. Gangliotriaosylceramide-II3 sulfate + H2O <=> Lactosylceramide sulfate + N-Acetyl-D-galactosamine (R12963, EC 3.2.1.52). Catalysed by hexosaminidase: DRN02_008530.
Glutathione <=> Cys-Gly. Glutathione + H2O <=> Cys-Gly + L-Glutamate (R00494, EC 3.4.19.13). Catalysed by gamma-glutamyltranspeptidase / glutathione hydrolase: ggt (DRN02_010195).
Cys-Gly <=> Glycine + L-Cysteine. Cys-Gly + H2O <=> L-Cysteine + Glycine (R00899, EC 3.4.11.1, 3.4.11.2). Catalysed by leucyl aminopeptidase: DRN02_003555, DRN02_005625; aminopeptidase N: DRN02_014480.
Glutathione <=> (5-L-Glutamyl)-L-amino acid. Glutathione + L-Amino acid <=> Cys-Gly + (5-L-Glutamyl)-L-amino acid (R01262, EC 2.3.2.2). Catalysed by gamma-glutamyltranspeptidase / glutathione hydrolase: ggt.
Glutathione <=> R-S-Glutathione. RX + Glutathione <=> Halide + R-S-Glutathione (R03522, EC 2.5.1.18). Catalysed by glutathione S-transferase: DRN02_000050, DRN02_001170, DRN02_001400, DRN02_002005, DRN02_005485, DRN02_009515, DRN02_011625, gstA (DRN02_014240), DRN02_014440.
R-S-Glutathione <=> R-S-Cysteinylglycine. R-S-Glutathione + H2O <=> R-S-Cysteinylglycine + L-Glutamate (R03916, EC 2.3.2.2). Catalysed by gamma-glutamyltranspeptidase / glutathione hydrolase: ggt.
R-S-Cysteinylglycine <=> S-Substituted L-cysteine. R-S-Cysteinylglycine + H2O <=> S-Substituted L-cysteine + Glycine (R04951, EC 3.4.11.1, 3.4.11.2). Catalysed by leucyl aminopeptidase: DRN02_003555, DRN02_005625; aminopeptidase N: DRN02_014480.
Glutathione disulfide <=> Glutathione. 2 Glutathione + NADP+ <=> Glutathione disulfide + NADPH + H+ (R00115, EC 1.8.1.7). Catalysed by glutathione reductase (NADPH): gor (DRN02_009510).
Glutathione disulfide <=> Glutathione. Hydrogen peroxide + 2 Glutathione <=> Glutathione disulfide + 2 H2O (R00274, EC 1.11.1.9). Catalysed by glutathione peroxidase: DRN02_001940.
Glutathione disulfide <=> Glutathione. 2 Glutathione + ROOH <=> Glutathione disulfide + H2O + ROH (R12578, EC 1.11.1.27). Catalysed by glutaredoxin/glutathione-dependent peroxiredoxin: DRN02_005535.
L-Fucose <=> L-Fucono-1,5-lactone. L-Fucose + NAD+ <=> L-Fucono-1,5-lactone + NADH + H+ (R08926, EC 1.1.1.122). Catalysed by D-threo-aldose 1-dehydrogenase: DRN02_018150.
Nitroalkane <=> Nitrite. Ethylnitronate + Oxygen + Reduced FMN <=> Acetaldehyde + Nitrite + FMN + H2O (R00025, EC 1.13.12.16). Catalysed by nitronate monooxygenase: DRN02_001700, DRN02_009425.
4-Hydroxy-2-oxoglutarate <=> Glyoxylate. 4-Hydroxy-2-oxoglutarate <=> Pyruvate + Glyoxylate (R00470, EC 4.1.3.42). Catalysed by 2-dehydro-3-deoxyphosphogluconate aldolase / (4S)-4-hydroxy-2-oxoglutarate aldolase: eda.
L-Asparagine <=> L-Aspartate. L-Asparagine + H2O <=> L-Aspartate + Ammonia (R00485, EC 3.5.1.1). Catalysed by L-asparaginase / beta-aspartyl-peptidase: DRN02_013995.
Nitrile <=> Ammonia. Nitrile + 2 H2O <=> Carboxylate + Ammonia (R00540, EC 3.5.5.1). Catalysed by nitrilase: DRN02_014265.
L-Asparagine <=> L-Aspartate. ATP + L-Aspartate + L-Glutamine + H2O <=> AMP + Diphosphate + L-Asparagine + L-Glutamate (R00578, EC 6.3.5.4). Catalysed by asparagine synthase (glutamine-hydrolysing): DRN02_006630.
ITP <=> IMP. ITP + H2O <=> IMP + Diphosphate (R00720, EC 3.6.1.66). Catalysed by XTP/dITP diphosphohydrolase: rdgB; nucleoside triphosphate diphosphatase: DRN02_003415.
ITP <=> IDP. ATP + IDP <=> ADP + ITP (R00722, EC 2.7.4.6). Catalysed by nucleoside-diphosphate kinase: DRN02_003545.
Ethanol <=> Acetaldehyde. Ethanol + NADP+ <=> Acetaldehyde + NADPH + H+ (R00746, EC 1.1.1.2). Catalysed by alcohol dehydrogenase (NADP+): DRN02_013845.
Ethanol <=> Acetaldehyde. Ethanol + NAD+ <=> Acetaldehyde + NADH + H+ (R00754, EC 1.1.1.1). Catalysed by S-(hydroxymethyl)glutathione dehydrogenase / alcohol dehydrogenase: DRN02_017570; alcohol dehydrogenase, propanol-preferring: adhP.
Sucrose 6'-phosphate <=> UDP-glucose. UDP-glucose + D-Fructose 6-phosphate <=> UDP + Sucrose 6'-phosphate (R00766, EC 2.4.1.14). Catalysed by sucrose-phosphate synthase: DRN02_006105.
D-Sorbitol <=> D-Fructose. D-Sorbitol + NAD+ <=> D-Fructose + NADH + H+ (R00875, EC 1.1.1.14). Catalysed by L-iditol 2-dehydrogenase: DRN02_018580.
Dolichyl phosphate D-mannose <=> GDP-mannose + Dolichyl phosphate. GDP-mannose + Dolichyl phosphate <=> GDP + Dolichyl phosphate D-mannose (R01009, EC 2.4.1.83). Catalysed by dolichol-phosphate mannosyltransferase: DRN02_016710.
ADP-ribose <=> D-Ribose 5-phosphate. ADP-ribose + H2O <=> AMP + D-Ribose 5-phosphate (R01054, EC 3.6.1.13, 3.6.1.-). Catalysed by ADP-ribose diphosphatase: DRN02_015985.
Acyl-[acyl-carrier protein] <=> trans-2,3-Dehydroacyl-[acyl-carrier protein]. Acyl-[acyl-carrier protein] + NADP+ <=> trans-2,3-Dehydroacyl-[acyl-carrier protein] + NADPH + H+ (R01404, EC 1.3.1.10). Catalysed by enoyl-[acyl-carrier protein] reductase I: fabI.
1,4-beta-D-Xylan <=> D-Xylose. D-Xylose + 1,4-beta-D-Xylan <=> 1,4-beta-D-Xylan + H2O (R01433, EC 3.2.1.37). Catalysed by xylan 1,4-beta-xylosidase: DRN02_002175, DRN02_002405.
D-Xylose <=> D-Xylonolactone. D-Xylose + NAD+ <=> D-Xylonolactone + NADH + H+ (R01429, EC 1.1.1.175). Catalysed by D-xylose 1-dehydrogenase: DRN02_015790.
D-Xylonolactone <=> D-Xylonate. D-Xylonolactone + H2O <=> D-Xylonate (R02427, EC 3.1.1.110). Catalysed by xylono-1,5-lactonase: DRN02_015795.
D-Xylonate <=> 2-Dehydro-3-deoxy-D-xylonate. D-Xylonate <=> 2-Dehydro-3-deoxy-D-xylonate + H2O (R02429, EC 4.2.1.82). Catalysed by xylonate dehydratase: DRN02_015775.
D-Xylose <=> D-Xylulose (R01432, EC 5.3.1.5). Catalysed by xylose isomerase: xylA.
Cob(I)alamin <=> Cobamide coenzyme. ATP + Cob(I)alamin <=> Triphosphate + Cobamide coenzyme (R01492, EC 2.5.1.17). Catalysed by cob(I)alamin adenosyltransferase: DRN02_014585; cob(I)alamin adenosyltransferase: cobO.
Deoxycytidine <=> dCMP. dCMP + H2O <=> Deoxycytidine + Orthophosphate (R01664, EC 3.1.3.5). Catalysed by 5'/3'-nucleotidase: surE.
Pyridoxal <=> Pyridoxine. Pyridoxine + NADP+ <=> Pyridoxal + NADPH + H+ (R01708, EC 1.1.1.65). Catalysed by pyridoxine 4-dehydrogenase: DRN02_002595.
Pyridoxal <=> Pyridoxamine. Pyridoxamine + H2O + Oxygen <=> Pyridoxal + Ammonia + Hydrogen peroxide (R01710, EC 1.4.3.5). Catalysed by pyridoxamine 5'-phosphate oxidase: pdxH.
Pyridoxal <=> Pyridoxine. Pyridoxine + Oxygen <=> Pyridoxal + Hydrogen peroxide (R01711, EC 1.4.3.5). Catalysed by pyridoxamine 5'-phosphate oxidase: pdxH.
(R)-S-Lactoylglutathione <=> (R)-Lactate. (R)-S-Lactoylglutathione + H2O <=> Glutathione + (R)-Lactate (R01736, EC 3.1.2.6). Catalysed by hydroxyacylglutathione hydrolase: gloB (DRN02_010010), DRN02_013740.
O-Acetyl-L-homoserine <=> L-Homoserine. Acetyl-CoA + L-Homoserine <=> CoA + O-Acetyl-L-homoserine (R01776, EC 2.3.1.31). Catalysed by homoserine O-acetyltransferase/O-succinyltransferase: DRN02_013030.
N-Methylhistamine <=> Methylimidazole acetaldehyde. N-Methylhistamine + H2O + Oxygen <=> Methylimidazole acetaldehyde + Ammonia + Hydrogen peroxide (R04674, EC 1.4.3.4). Catalysed by monoamine oxidase: DRN02_006550.
Mannitol <=> D-Mannitol 1-phosphate. D-Mannitol 1-phosphate + H2O <=> Mannitol + Orthophosphate (R02167, EC 3.1.3.22). Catalysed by mannitol-1-/sugar-/sorbitol-6-phosphatase: DRN02_017925.
Nicotinamide-beta-riboside <=> Nicotinamide D-ribonucleotide. Nicotinamide D-ribonucleotide + H2O <=> Nicotinamide-beta-riboside + Orthophosphate (R02323, EC 3.1.3.5). Catalysed by 5'/3'-nucleotidase: surE.
Nicotinamide D-ribonucleotide <=> NAD+. NAD+ + H2O <=> AMP + Nicotinamide D-ribonucleotide (R00103, EC 3.6.1.22, 3.6.1.9). Catalysed by NAD+ diphosphatase: DRN02_009440; nucleoside triphosphate diphosphatase: DRN02_003415.
Nicotinamide D-ribonucleotide <=> NAD+. ATP + Nicotinamide D-ribonucleotide <=> Diphosphate + NAD+ (R00137, EC 2.7.7.18). Catalysed by nicotinate-nucleotide adenylyltransferase: DRN02_009945.
Nicotinamide D-ribonucleotide <=> Nicotinate D-ribonucleotide. Nicotinamide D-ribonucleotide + H2O <=> Nicotinate D-ribonucleotide + Ammonia (R02322, EC 3.5.1.42). Catalysed by nicotinamide-nucleotide amidase: DRN02_003465.
Deoxycytidine <=> Deoxyuridine. Deoxycytidine + H2O <=> Deoxyuridine + Ammonia (R02485, EC 3.5.4.5). Catalysed by cytidine deaminase: DRN02_017285.
Deoxyuridine <=> dUMP. ATP + Deoxyuridine <=> ADP + dUMP (R02099, EC 2.7.1.21). Catalysed by thymidine kinase: DRN02_012270.
Deoxyuridine <=> dUMP. dUMP + H2O <=> Deoxyuridine + Orthophosphate (R02102, EC 3.1.3.5). Catalysed by 5'/3'-nucleotidase: surE.
(R)-S-Lactoylglutathione <=> Methylglyoxal. (R)-S-Lactoylglutathione <=> Glutathione + Methylglyoxal (R02530, EC 4.4.1.5). Catalysed by lactoylglutathione lyase: DRN02_001480, DRN02_010005, gloA (DRN02_015195).
beta-D-Fructose 6-phosphate <=> alpha-D-Glucose 6-phosphate. alpha-D-Glucose 6-phosphate <=> beta-D-Fructose 6-phosphate (R02740, EC 5.3.1.9). Catalysed by glucose-6-phosphate isomerase: DRN02_009505.
3-Oxoacyl-[acyl-carrier protein] <=> (3R)-3-Hydroxyacyl-[acyl-carrier protein]. (3R)-3-Hydroxyacyl-[acyl-carrier protein] + NADP+ <=> 3-Oxoacyl-[acyl-carrier protein] + NADPH + H+ (R02767, EC 1.1.1.100). Catalysed by 3-oxoacyl-[acyl-carrier protein] reductase: fabG, DRN02_002605, DRN02_016110.
(3R)-3-Hydroxyacyl-[acyl-carrier protein] <=> trans-2,3-Dehydroacyl-[acyl-carrier protein]. (3R)-3-Hydroxyacyl-[acyl-carrier protein] <=> trans-2,3-Dehydroacyl-[acyl-carrier protein] + H2O (R10208, EC 4.2.1.59). Catalysed by 3-hydroxyacyl-[acyl-carrier-protein] dehydratase: fabZ.
UDP-N-acetylmuramoyl-L-alanine <=> UDP-N-acetylmuramoyl-L-alanyl-D-glutamate. ATP + UDP-N-acetylmuramoyl-L-alanine + D-Glutamate <=> ADP + Orthophosphate + UDP-N-acetylmuramoyl-L-alanyl-D-glutamate (R02783, EC 6.3.2.9). Catalysed by UDP-N-acetylmuramoylalanine--D-glutamate ligase: murD (DRN02_008090).
UDP-N-acetylmuramoyl-L-alanyl-gamma-D-glutamyl-L-lysine <=> UDPMurNAc(oyl-L-Ala-D-gamma-Glu-L-Lys-D-Ala-D-Ala). ATP + UDP-N-acetylmuramoyl-L-alanyl-gamma-D-glutamyl-L-lysine + D-Alanyl-D-alanine <=> ADP + Orthophosphate + UDPMurNAc(oyl-L-Ala-D-gamma-Glu-L-Lys-D-Ala-D-Ala) (R04573, EC 6.3.2.10). Catalysed by UDP-N-acetylmuramoyl-tripeptide--D-alanyl-D-alanine ligase: DRN02_008100.
UDPMurNAc(oyl-L-Ala-D-gamma-Glu-L-Lys-D-Ala-D-Ala) <=> MurAc(oyl-L-Ala-D-gamma-Glu-L-Lys-D-Ala-D-Ala)-diphospho-undecaprenol. UDPMurNAc(oyl-L-Ala-D-gamma-Glu-L-Lys-D-Ala-D-Ala) + di-trans,poly-cis-Undecaprenyl phosphate <=> UMP + MurAc(oyl-L-Ala-D-gamma-Glu-L-Lys-D-Ala-D-Ala)-diphospho-undecaprenol (R05629, EC 2.7.8.13). Catalysed by phospho-N-acetylmuramoyl-pentapeptide-transferase: DRN02_008095.
MurAc(oyl-L-Ala-D-gamma-Glu-L-Lys-D-Ala-D-Ala)-diphospho-undecaprenol <=> Undecaprenyl-diphospho-N-acetylmuramoyl-(N-acetylglucosamine)-L-alanyl-gamma-D-glutamyl-L-lysyl-D-alanyl-D-alanine. MurAc(oyl-L-Ala-D-gamma-Glu-L-Lys-D-Ala-D-Ala)-diphospho-undecaprenol + UDP-N-acetyl-alpha-D-glucosamine <=> Undecaprenyl-diphospho-N-acetylmuramoyl-(N-acetylglucosamine)-L-alanyl-gamma-D-glutamyl-L-lysyl-D-alanyl-D-alanine + UDP (R05662, EC 2.4.1.227). Catalysed by UDP-N-acetylglucosamine--N-acetylmuramyl-(pentapeptide) pyrophosphoryl-undecaprenol N-acetylglucosamine transferase: murG.
XTP <=> Xanthosine 5'-phosphate. XTP + H2O <=> Xanthosine 5'-phosphate + Diphosphate (R02720, EC 3.6.1.66). Catalysed by XTP/dITP diphosphohydrolase: rdgB.
5-Hydroxyindoleacetaldehyde <=> Serotonin. Serotonin + H2O + Oxygen <=> 5-Hydroxyindoleacetaldehyde + Ammonia + Hydrogen peroxide (R02908, EC 1.4.3.4). Catalysed by monoamine oxidase: DRN02_006550.
Pantetheine <=> Pantetheine 4'-phosphate. ATP + Pantetheine <=> ADP + Pantetheine 4'-phosphate (R02971, EC 2.7.1.33). Catalysed by type III pantothenate kinase: DRN02_005745.
Leukotriene B4 <=> Leukotriene A4. Leukotriene A4 + H2O <=> Leukotriene B4 (R03057, EC 3.3.2.6). Catalysed by leukotriene-A4 hydrolase: DRN02_008950.
UDP-N-acetylmuramoyl-L-alanine <=> UDP-N-acetylmuramate. ATP + UDP-N-acetylmuramate + L-Alanine <=> ADP + Orthophosphate + UDP-N-acetylmuramoyl-L-alanine (R03193, EC 6.3.2.8). Catalysed by UDP-N-acetylmuramate--alanine ligase: DRN02_008075, DRN02_009985.
2-Carboxy-2,5-dihydro-5-oxofuran-2-acetate <=> 2-Oxo-2,3-dihydrofuran-5-acetate. 2-Carboxy-2,5-dihydro-5-oxofuran-2-acetate <=> 2-Oxo-2,3-dihydrofuran-5-acetate + CO2 (R03470, EC 4.1.1.44). Catalysed by 4-carboxymuconolactone decarboxylase: DRN02_014230.
3'-AMP <=> Adenosine. 3'-AMP + H2O <=> Adenosine + Orthophosphate (R01562, EC 3.1.3.6). Catalysed by 5'/3'-nucleotidase: surE.
3'-UMP <=> Uridine. 3'-UMP + H2O <=> Uridine + Orthophosphate (R01877, EC 3.1.3.6). Catalysed by 5'/3'-nucleotidase: surE.
Carbamate <=> Carbamoyl phosphate. ATP + Carbamate <=> ADP + Carbamoyl phosphate (R01395, EC 6.3.5.5). Catalysed by carbamoyl-phosphate synthase large subunit: carB; carbamoyl-phosphate synthase small subunit: carA.
D-Allose 6-phosphate <=> D-Allulose 6-phosphate (R09030, EC 5.3.1.6). Catalysed by ribose 5-phosphate isomerase B: rpiB.
L-Selenocysteine <=> L-Alanine + Hydrogen selenide. L-Selenocysteine + Reduced acceptor <=> Hydrogen selenide + L-Alanine + Acceptor (R03599, EC 4.4.1.16). Catalysed by cysteine desulfurase / selenocysteine lyase: DRN02_017910.
Aminoacetone <=> Methylglyoxal. Aminoacetone + H2O + Oxygen <=> Methylglyoxal + Ammonia + Hydrogen peroxide (R02529, EC 1.4.3.4). Catalysed by monoamine oxidase: DRN02_006550.
Phylloquinone <=> Phylloquinol. Phylloquinone + NADH + H+ <=> Phylloquinol + NAD+ (R03816, EC 1.6.5.2). Catalysed by NAD(P)H dehydrogenase (quinone): DRN02_008265.
Glutaminyl-tRNA <=> L-Glutamyl-tRNA(Gln). Glutaminyl-tRNA + L-Glutamate + Orthophosphate + ADP <=> L-Glutamyl-tRNA(Gln) + L-Glutamine + ATP + H2O (R03905, EC 6.3.5.7). Catalysed by aspartyl-tRNA(Asn)/glutamyl-tRNA(Gln) amidotransferase subunit A: gatA (DRN02_017715); aspartyl-tRNA(Asn)/glutamyl-tRNA(Gln) amidotransferase subunit B: gatB (DRN02_017725); aspartyl-tRNA(Asn)/glutamyl-tRNA(Gln) amidotransferase subunit C: gatC (DRN02_017710).
3'-CMP <=> Cytidine. 3'-CMP + H2O <=> Cytidine + Orthophosphate (R02370, EC 3.1.3.6). Catalysed by 5'/3'-nucleotidase: surE.
3-Hydroxyisovaleryl-CoA <=> 3-Methylcrotonyl-CoA. 3-Hydroxyisovaleryl-CoA <=> 3-Methylcrotonyl-CoA + H2O (R04137, EC 4.2.1.17). Catalysed by enoyl-CoA hydratase: DRN02_010065.
Globoside <=> alpha-D-Galactosyl-(1->4)-beta-D-galactosyl-(1->4)-beta-D-glucosyl-(1<->1)-ceramide. alpha-D-Galactosyl-(1->4)-beta-D-galactosyl-(1->4)-beta-D-glucosyl-(1<->1)-ceramide + N-Acetyl-D-galactosamine <=> Globoside + H2O (R04184, EC 3.2.1.52). Catalysed by hexosaminidase: DRN02_008530.
alpha-D-Galactosyl-(1->4)-beta-D-galactosyl-(1->4)-beta-D-glucosyl-(1<->1)-ceramide <=> Lactosylceramide. alpha-D-Galactosyl-(1->4)-beta-D-galactosyl-(1->4)-beta-D-glucosyl-(1<->1)-ceramide + H2O <=> D-Galactose + Lactosylceramide (R03618, EC 3.2.1.22). Catalysed by alpha-galactosidase: DRN02_002185.
(2S,3S)-3-Hydroxy-2-methylbutanoyl-CoA <=> 2-Methylbut-2-enoyl-CoA. (2S,3S)-3-Hydroxy-2-methylbutanoyl-CoA <=> 2-Methylbut-2-enoyl-CoA + H2O (R04204, EC 4.2.1.17). Catalysed by enoyl-CoA hydratase: DRN02_010065.
O-1-Alk-1-enyl-2-acyl-sn-glycero-3-phosphoethanolamine <=> 1-Alkenyl-2-acylglycerol. O-1-Alk-1-enyl-2-acyl-sn-glycero-3-phosphoethanolamine + H2O <=> 1-Alkenyl-2-acylglycerol + Ethanolamine phosphate (R07381, EC 3.1.4.3). Catalysed by phospholipase C: DRN02_000510.
N-Acetyl-D-galactosaminyl-(N-acetylneuraminyl)-D-galactosyl-D-glucosylceramide <=> GM3. N-Acetyl-D-galactosaminyl-(N-acetylneuraminyl)-D-galactosyl-D-glucosylceramide + H2O <=> GM3 + N-Acetyl-D-galactosamine (R04586, EC 3.2.1.52). Catalysed by hexosaminidase: DRN02_008530.
Phenylpropanoate <=> cis-3-(Carboxy-ethyl)-3,5-cyclo-hexadiene-1,2-diol. Phenylpropanoate + Oxygen + NADH + H+ <=> cis-3-(Carboxy-ethyl)-3,5-cyclo-hexadiene-1,2-diol + NAD+ (R06782, EC 1.14.12.19). Catalysed by 3-phenylpropionate/trans-cinnamate dioxygenase ferredoxin reductase component: DRN02_006290.
5-Hydroxykynurenamine <=> 4,6-Dihydroxyquinoline. 5-Hydroxykynurenamine + H2O + Oxygen <=> 4,6-Dihydroxyquinoline + Ammonia + Hydrogen peroxide + H2O (R04908, EC 1.4.3.4). Catalysed by monoamine oxidase: DRN02_006550.
L-Selenocystathionine <=> Selenohomocysteine. L-Selenocystathionine + H2O <=> Selenohomocysteine + Ammonia + Pyruvate (R04941, EC 4.4.1.13). Catalysed by cysteine-S-conjugate beta-lyase: metC.
Selenohomocysteine <=> L-Selenomethionine. Selenohomocysteine + 5-Methyltetrahydropteroyltri-L-glutamate <=> L-Selenomethionine + Tetrahydropteroyltri-L-glutamate (R09365, EC 2.1.1.13). Catalysed by 5-methyltetrahydrofolate--homocysteine methyltransferase: metH, DRN02_007140.
L-Selenomethionine <=> Methaneselenol. L-Selenomethionine + H2O <=> Methaneselenol + Ammonia + 2-Oxobutanoate (R04770, EC 4.4.1.11). Catalysed by methionine-gamma-lyase: DRN02_011895.
L-Selenomethionine <=> Selenomethionyl-tRNA(Met). ATP + L-Selenomethionine + tRNA(Met) <=> AMP + Diphosphate + Selenomethionyl-tRNA(Met) (R04773, EC 6.1.1.10). Catalysed by methionyl-tRNA synthetase: DRN02_003355.
GA2 <=> Lactosylceramide. GA2 + H2O <=> Lactosylceramide + N-Acetyl-D-galactosamine (R03492, EC 3.2.1.52). Catalysed by hexosaminidase: DRN02_008530.
Guanosine 3'-phosphate <=> Guanosine. Guanosine 3'-phosphate + H2O <=> Guanosine + Orthophosphate (R02148, EC 3.1.3.6). Catalysed by 5'/3'-nucleotidase: surE.
trans-3-Chloroallyl aldehyde <=> trans-3-Chloro-2-propene-1-ol. trans-3-Chloro-2-propene-1-ol + NAD+ <=> trans-3-Chloroallyl aldehyde + NADH + H+ (R05233, EC 1.1.1.1). Catalysed by S-(hydroxymethyl)glutathione dehydrogenase / alcohol dehydrogenase: DRN02_017570; alcohol dehydrogenase, propanol-preferring: adhP.
cis-3-Chloroallyl aldehyde <=> cis-3-Chloro-2-propene-1-ol. cis-3-Chloro-2-propene-1-ol + NAD+ <=> cis-3-Chloroallyl aldehyde + NADH + H+ (R05234, EC 1.1.1.1). Catalysed by S-(hydroxymethyl)glutathione dehydrogenase / alcohol dehydrogenase: DRN02_017570; alcohol dehydrogenase, propanol-preferring: adhP.
Chloroacetic acid <=> Glycolate. Chloroacetic acid + H2O <=> Glycolate + Hydrochloric acid (R05287, EC 3.8.1.2). Catalysed by 2-haloacid dehalogenase: DRN02_000725.
cis-2-Chloro-4-carboxymethylenebut-2-en-1,4-olide <=> 2-Chloromaleylacetate. cis-2-Chloro-4-carboxymethylenebut-2-en-1,4-olide + H2O <=> 2-Chloromaleylacetate (R05511, EC 3.1.1.45). Catalysed by carboxymethylenebutenolidase: DRN02_010600, DRN02_013590.
Styrene <=> (S)-2-Phenyloxirane. Styrene + FADH2 + Oxygen <=> (S)-2-Phenyloxirane + FAD + H2O (R05488, EC 1.14.14.11). Catalysed by styrene monooxygenase: DRN02_010880.
(S)-2-Phenyloxirane <=> Phenylacetaldehyde (R10697, EC 5.3.99.7). Catalysed by styrene-oxide isomerase: DRN02_010870.
Cobalt-precorrin 3 <=> Cobalt-precorrin 4. Cobalt-precorrin 3 + S-Adenosyl-L-methionine <=> Cobalt-precorrin 4 + S-Adenosyl-L-homocysteine (R05809, EC 2.1.1.131). Catalysed by precorrin-3B C17-methyltransferase / cobalt-factor III methyltransferase: cobJ.
L-Allothreonine <=> Glycine. L-Allothreonine <=> Glycine + Acetaldehyde (R06171, EC 4.1.2.48). Catalysed by threonine aldolase: DRN02_012325, DRN02_014460.
4-Fluoromuconolactone <=> 2-Maleylacetate. 4-Fluoromuconolactone + H2O <=> 2-Maleylacetate + Hydrofluoric acid (R08121, EC 3.1.1.45). Catalysed by carboxymethylenebutenolidase: DRN02_010600, DRN02_013590.
Linamarin <=> Acetone cyanohydrin. Linamarin + H2O <=> Acetone cyanohydrin + beta-D-Glucose (R10040, EC 3.2.1.21). Catalysed by beta-glucosidase: DRN02_002190, DRN02_004145, DRN02_006075, DRN02_015520; beta-glucosidase: DRN02_000470.
2-Dehydro-3-deoxy-L-fuconate <=> 2,4-Diketo-3-deoxy-L-fuconate. 2-Dehydro-3-deoxy-L-fuconate + NAD+ <=> 2,4-Diketo-3-deoxy-L-fuconate + NADH + H+ (R10690, EC 1.1.1.434). Catalysed by 2-dehydro-3-deoxy-L-fuconate 4-dehydrogenase: DRN02_018140.
L-Allothreonine <=> L-2-Amino-3-oxobutanoic acid. L-Allothreonine + NADP+ <=> L-2-Amino-3-oxobutanoic acid + NADPH + H+ (R10851, EC 1.1.1.381). Catalysed by 3-hydroxy acid dehydrogenase / malonic semialdehyde reductase: DRN02_018560.
(S)-2-Aminobutanoate <=> 2-Oxobutanoate. (S)-2-Aminobutanoate + 2-Oxoglutarate <=> 2-Oxobutanoate + L-Glutamate (R10991, EC 2.6.1.42). Catalysed by branched-chain amino acid aminotransferase: DRN02_004050.
(S)-2-Aminobutanoate <=> gamma-L-Glutamyl-L-2-aminobutyrate. ATP + L-Glutamate + (S)-2-Aminobutanoate <=> ADP + Orthophosphate + gamma-L-Glutamyl-L-2-aminobutyrate (R10993, EC 6.3.2.2). Catalysed by glutamate---cysteine ligase: DRN02_009685.
gamma-L-Glutamyl-L-2-aminobutyrate <=> Ophthalmate. ATP + gamma-L-Glutamyl-L-2-aminobutyrate + Glycine <=> ADP + Orthophosphate + Ophthalmate (R10994, EC 6.3.2.3). Catalysed by glutathione synthase: DRN02_008795.
Acyl-[acyl-carrier protein] <=> Acyl phosphate. Acyl-[acyl-carrier protein] + Orthophosphate <=> Acyl phosphate + Acyl-carrier protein (R12240, EC 2.3.1.274). Catalysed by phosphate acyltransferase: plsX (DRN02_013720).
Daidzin <=> Daidzein. Daidzin + H2O <=> Daidzein + beta-D-Glucose (R13051, EC 3.2.1.21). Catalysed by beta-glucosidase: DRN02_002190, DRN02_004145, DRN02_006075, DRN02_015520; beta-glucosidase: DRN02_000470.
Acyl-[acyl-carrier protein] + Malonyl-[acyl-carrier protein] <=> 3-Oxoacyl-[acyl-carrier protein] + CO2 + Acyl-carrier protein (R02768, EC 2.3.1.179). Catalysed by 3-oxoacyl-[acyl-carrier-protein] synthase II: fabF.

Other genes on the map:
DRN02_014140: c-type cytochrome [K00406]
DRN02_018515: cytochrome c [K00406]
petA (DRN02_016595): ubiquinol-cytochrome c reductase iron-sulfur subunit [K00411; EC 7.1.1.8]
DRN02_016590: cytochrome b/b6 [K00412]
DRN02_016585: cytochrome c1 [K00413]
cydX (DRN02_018330): cytochrome bd-I oxidase subunit CydX [K00424; EC 7.1.1.7]
DRN02_016665: F0F1 ATP synthase subunit A [K02108]
DRN02_016675: ATPase [K02109]
DRN02_016680: hypothetical protein [K02109]
DRN02_016670: F0F1 ATP synthase subunit C [K02110]
DRN02_017060: F0F1 ATP synthase subunit alpha [K02111; EC 7.1.2.2, 7.2.2.1]
atpD (DRN02_017075): F0F1 ATP synthase subunit beta [K02112; EC 7.1.2.2, 7.2.2.1]
DRN02_017055: F0F1 ATP synthase subunit delta [K02113]
DRN02_017085: ATP synthase F1 subunit epsilon [K02114]
DRN02_017065: F0F1 ATP synthase subunit gamma [K02115]
DRN02_013835: cytochrome c oxidase assembly protein [K02258]
ctaD (DRN02_013860): cytochrome c oxidase subunit I [K02274; EC 7.1.1.9]
coxB (DRN02_007265): cytochrome c oxidase subunit II [K02275; EC 7.1.1.9]
coxB (DRN02_012570): cytochrome c oxidase subunit II [K02275; EC 7.1.1.9]
coxB (DRN02_013865): cytochrome c oxidase subunit II [K02275; EC 7.1.1.9]
DRN02_013830: cytochrome c oxidase subunit 3 [K02276; EC 7.1.1.9]
DRN02_018525: cytochrome C oxidase subunit III [K02276; EC 7.1.1.9]
cyoC (DRN02_003130): cytochrome o ubiquinol oxidase subunit III [K02299]
cyoC (DRN02_009760): cytochrome o ubiquinol oxidase subunit III [K02299]
cyoD (DRN02_003135): cytochrome o ubiquinol oxidase subunit IV [K02300]
cyoD (DRN02_009755): cytochrome o ubiquinol oxidase subunit IV [K02300]
DRN02_008110: penicillin-binding protein 2 [K03587; EC 3.4.16.4]
DRN02_006605: monofunctional biosynthetic peptidoglycan transglycosylase [K03814; EC 2.4.99.28]
DRN02_009335: glycosyl transferase [K03814; EC 2.4.99.28]
DRN02_003820: NAD(P)/FAD-dependent oxidoreductase [K03885; EC 1.6.5.9]
DRN02_010475: penicillin-binding protein [K05366; EC 2.4.99.28, 3.4.16.4]
DRN02_012600: PBP1A family penicillin-binding protein [K05366; EC 2.4.99.28, 3.4.16.4]
DRN02_013085: PBP1A family penicillin-binding protein [K05366; EC 2.4.99.28, 3.4.16.4]
mrdA (DRN02_001770): penicillin-binding protein 2 [K05515; EC 3.4.16.4]
DRN02_004340: D-alanyl-D-alanine carboxypeptidase [K07258; EC 3.4.16.4]
DRN02_008260: D-alanyl-D-alanine carboxypeptidase family protein [K07260; EC 3.4.17.14]
DRN02_004905: c-type cytochrome [K08738]
DRN02_009430: cytochrome c family protein [K08738]
DRN02_018060: cytochrome c family protein [K08738]
ctaD (DRN02_007270): cytochrome c oxidase subunit I [K15408; EC 7.1.1.9]
ctaD (DRN02_012565): cytochrome c oxidase subunit I [K15408; EC 7.1.1.9]
DRN02_018520: cytochrome ubiquinol oxidase subunit I [K15408; EC 7.1.1.9]
DRN02_007875: NAD-dependent epimerase/dehydratase family protein [K28561; EC 1.-.-.-]
DRN02_018170: L-rhamnose mutarotase [K29028; EC 5.1.3.29]
DRN02_000570: alpha-hydroxy-acid oxidizing protein [K29125; EC 1.1.5.15]

Modules complete in this genome:
Valine/isoleucine biosynthesis, pyruvate => valine / 2-oxobutanoate => isoleucine (M00019)
Serine biosynthesis, glycerate-3P => serine (M00020)
Cysteine biosynthesis, serine => cysteine (M00021)
Shikimate pathway, phosphoenolpyruvate + erythrose-4P => chorismate (M00022)
Tryptophan biosynthesis, chorismate => tryptophan (M00023)
Phenylalanine biosynthesis, chorismate => phenylpyruvate => phenylalanine (M00024)
Tetrahydrofolate biosynthesis, GTP => THF (M00126)
Histidine biosynthesis, PRPP => histidine (M00026)
Ornithine biosynthesis, glutamate => ornithine (M00028)
De novo purine biosynthesis, PRPP + glutamine => IMP (M00048)
Adenine ribonucleotide biosynthesis, IMP => ADP,ATP (M00049)
Guanine ribonucleotide biosynthesis, IMP => GDP,GTP (M00050)
Pyrimidine ribonucleotide biosynthesis, UMP => UDP/UTP,CDP/CTP (M00052)
Deoxyribonucleotide biosynthesis, ADP/GDP/CDP/UDP => dATP/dGTP/dCTP/dUTP (M00053)
Tyrosine biosynthesis, chorismate => arogenate => tyrosine (M00040)
beta-Oxidation, acyl-CoA synthesis (M00086)
Cytochrome bd ubiquinol oxidase (M00153)
Tyrosine degradation, tyrosine => homogentisate (M00044)
NADH:quinone oxidoreductase, prokaryotes (M00144)
Succinate dehydrogenase, prokaryotes (M00149)
Citrate cycle, first carbon oxidation, oxaloacetate => 2-oxoglutarate (M00010)
Citrate cycle, second carbon oxidation, 2-oxoglutarate => oxaloacetate (M00011)
Glyoxylate cycle (M00012)
Glycolysis, core module involving three-carbon compounds (M00002)
Gluconeogenesis, oxaloacetate => fructose-6P (M00003)
Pentose phosphate pathway (Pentose phosphate cycle) (M00004)
PRPP biosynthesis, ribose-5P => PRPP (M00005)
Pentose phosphate pathway, oxidative phase, glucose-6P => ribulose-5P (M00006)
NAD biosynthesis, aspartate => quinolinate => NAD (M00115)
Glutathione biosynthesis, glutamate => glutathione (M00118)
Pentose phosphate pathway, non-oxidative phase, fructose-6P => ribose-5P (M00007)
Entner-Doudoroff pathway, glucose-6P => glyceraldehyde-3P + pyruvate (M00008)
Citrate cycle (TCA cycle, Krebs cycle) (M00009)
Proline biosynthesis, glutamate => proline (M00015)
Lysine biosynthesis, succinyl-DAP pathway, aspartate => lysine (M00016)
Threonine biosynthesis, aspartate => homoserine => threonine (M00018)
Coenzyme A biosynthesis, pantothenate => CoA (M00120)
Cobalamin biosynthesis, cobyrinate a,c-diamide => cobalamin (M00122)
Biotin biosynthesis, pimeloyl-ACP/CoA => biotin (M00123)
Lycopene biosynthesis, geranylgeranyl-PP => lycopene (M00097)
Propanoyl-CoA metabolism, propanoyl-CoA => succinyl-CoA (M00741)
Cytochrome bc1 complex respiratory unit (M00151)
Cytochrome c oxidase, prokaryotes (M00155)
UDP-Glc biosynthesis, Glc => UDP-Glc (M00549)
Glycine cleavage system (M00621)
Cytochrome o ubiquinol oxidase (M00417)
Assimilatory nitrate reduction, nitrate => ammonia (M00531)
Trehalose biosynthesis, D-glucose-1P => trehalose (M00565)
Isoleucine biosynthesis, threonine => 2-oxobutanoate => isoleucine (M00570)
F-type ATPase, prokaryotes and chloroplasts (M00157)
Leucine biosynthesis, 2-oxoisovalerate => 2-oxoisocaproate (M00432)
Fatty acid biosynthesis, initiation (M00082)
Fatty acid biosynthesis, elongation (M00083)
CAM (Crassulacean acid metabolism), dark (M00168)
Pyruvate oxidation, pyruvate => acetyl-CoA (M00307)
Phosphatidylcholine (PC) biosynthesis, PE => PC (M00091)
Phosphatidylethanolamine (PE) biosynthesis, PA => PS => PE (M00093)
CAM (Crassulacean acid metabolism), light (M00169)
Arginine biosynthesis, ornithine => arginine (M00844)
Glycogen degradation, glycogen => glucose-6P (M00855)
Glycogen biosynthesis, glucose-1P => glycogen/starch (M00854)
Lipoic acid biosynthesis, plants and bacteria, octanoyl-ACP => dihydrolipoyl-E2/H (M00881)
Molybdenum cofactor biosynthesis, GTP => molybdenum cofactor (M00880)
Pyrimidine deoxyribonucleotide biosynthesis, UDP => dTTP (M00938)
Proline degradation, proline => glutamate (M00970)
Cobalamin biosynthesis, aerobic, uroporphyrinogen III => precorrin 2 => cobyrinate a,c-diamide (M00925)
UDP-GlcNAc biosynthesis, prokaryotes, Fru-6P => UDP-GlcNAc (M00909)
Adenine ribonucleotide degradation, AMP => Urate (M00958)
UDP-MurNAc biosynthesis, Fru-6P => UDP-MurNAc (M00995)
UDP-ManNAcA biosynthesis, UDP-GlcNAc => UDP-ManNAcA (M01014)
Zeaxanthin biosynthesis, lycopene => beta-carotene => zeaxanthin (M01045)
GDP-Man biosynthesis, Fru-6P => GDP-Man (M01000)

Related pathways:
Glycolysis / Gluconeogenesis; Citrate cycle (TCA cycle); Pentose phosphate pathway; Pentose and glucuronate interconversions; Fructose and mannose metabolism; Galactose metabolism; Ascorbate and aldarate metabolism; Fatty acid biosynthesis; Fatty acid degradation; Steroid biosynthesis; Ubiquinone and other terpenoid-quinone biosynthesis; Oxidative phosphorylation; Arginine biosynthesis; Purine metabolism; Pyrimidine metabolism; Alanine, aspartate and glutamate metabolism; Glycine, serine and threonine metabolism; Monobactam biosynthesis; Cysteine and methionine metabolism; Valine, leucine and isoleucine degradation; Valine, leucine and isoleucine biosynthesis; Lysine biosynthesis; Lysine degradation; Arginine and proline metabolism; Carbapenem biosynthesis; Histidine metabolism; Tyrosine metabolism; Phenylalanine metabolism; Chlorocyclohexane and chlorobenzene degradation; Benzoate degradation; Fluorobenzoate degradation; Tryptophan metabolism; Phenylalanine, tyrosine and tryptophan biosynthesis; Novobiocin biosynthesis; beta-Alanine metabolism; Taurine and hypotaurine metabolism; Selenocompound metabolism; Cyanoamino acid metabolism; D-Amino acid metabolism; Glutathione metabolism; Starch and sucrose metabolism; Other glycan degradation; Other types of O-glycan biosynthesis; Mannose type O-glycan biosynthesis; Amino sugar and nucleotide sugar metabolism; Streptomycin biosynthesis; O-Antigen nucleotide sugar biosynthesis; Exopolysaccharide biosynthesis; Peptidoglycan biosynthesis; Teichoic acid biosynthesis; Glycerolipid metabolism; Inositol phosphate metabolism; Glycerophospholipid metabolism; alpha-Linolenic acid metabolism; Sphingolipid metabolism; Pyruvate metabolism; Dioxin degradation; Xylene degradation; Toluene degradation; Chloroalkane and chloroalkene degradation; Naphthalene degradation; Aminobenzoate degradation; Glyoxylate and dicarboxylate metabolism; Nitrotoluene degradation; Propanoate metabolism; Styrene degradation; Butanoate metabolism; C5-Branched dibasic acid metabolism; One carbon pool by folate; Methane metabolism; Thiamine metabolism; Riboflavin metabolism; Vitamin B6 metabolism; Nicotinate and nicotinamide metabolism; Pantothenate and CoA biosynthesis; Biotin metabolism; Lipoic acid metabolism; Folate biosynthesis; Porphyrin metabolism; Terpenoid backbone biosynthesis; Limonene degradation; Carotenoid biosynthesis; Pinene, camphor and geraniol degradation; Nitrogen metabolism; Sulfur metabolism; Caprolactam degradation; Degradation of flavonoids; Biosynthesis of various plant secondary metabolites; Biosynthesis of unsaturated fatty acids
